Retinol metabolism in Bacillus subtilis XF-1
Subsystem of Path2Models BMID000000142121, a genome-scale metabolic model of Bacillus subtilis XF-1. It holds 2 reactions and 1 gene.
The model assigns no subsystems; reactions are grouped by the KEGG pathway of their KEGG reaction, so a group may be only a fragment of its pathway. Arrows are two-way because the pipeline did not curate directions.

- H(+) + NADH(2-) + retinal ⇌ all-trans-retinol + NAD(+) in the intracellular. retinol:NAD+ oxidoreductase (EC 1.1.1.1, 1.1.1.105), encoded by C663_2530.
- H(+) + retinal + NADPH ⇌ all-trans-retinol + NADP(+) in the intracellular. retinol: NADP+ oxidoreductase (EC 1.1.1.-, 1.1.1.105, 1.1.1.300), encoded by C663_2530.